AGORA2 Escherichia coli KTE9: Primary amine metabolism
Organism: Escherichia coli KTE9
3 reactions and 4 genes.

reaction | equation | compartment | EC | gene rule | PMID
OPMNHL: Octopamine hydro-lyase (deaminating) | p-Hydroxyphenylethanolamine <-> (4-hydroxyphenyl)acetaldehyde + Ammonium | cytosol | - | WCK_RS07950 or WP_001551380.1 | -
FTMAORi: NADH:trimethylamine-N-oxide oxidoreductase, irreversible | Flavin adenine dinucleotide oxidized + Water + trimethylamine -> Flavin adenine dinucleotide reduced + proton + Trimethylamine N-oxide | cytosol | - | WCK_RS14455 or WCK_RS09835 | -
NTMAORi: NADH:trimethylamine-N-oxide oxidorductase, irreversible | 2 proton + Nicotinamide adenine dinucleotide - reduced + Trimethylamine N-oxide -> Water + Nicotinamide adenine dinucleotide + trimethylamine | cytosol | - | WCK_RS09835 or WCK_RS14455 | -

Genes: WCK_RS14455, WCK_RS09835, WCK_RS07950, WP_001551380.1